Other glycan degradation - Alteromonas macleodii ATCC 27126
KEGG pathway amac00511
Organism: Alteromonas macleodii ATCC 27126 (Prokaryotes > Bacteria > other Gammaproteobacteria > Alteromonas)
Derived from the reference map by orthology, which does not show that the pathway is active here.
Class: Metabolism > Glycan biosynthesis and metabolism

Genes:
- lacZ (MASE_01110): beta-D-galactosidase [K01190; EC 3.2.1.23]
- MASE_13865: beta-N-acetylhexosaminidase [K12373; EC 3.2.1.52]
